A KEGG organism pathway
Organism: Dokdonia sp. 4H-3-7-5 (Prokaryotes > Bacteria > Bacteroidota > Dokdonia)
Projected from a reference pathway through KEGG orthologs, so not all of it need apply to this organism.

## Reaction sequence 1
1. L-Glutamate => L-Glutamyl-tRNA(Glu). tRNA(Glu) + L-Glutamate + ATP <=> L-Glutamyl-tRNA(Glu) + Diphosphate + AMP (R05578, EC 6.1.1.17). Catalysed by glutamyl-tRNA synthetase: Krodi_1171.
2. L-Glutamyl-tRNA(Glu) => (S)-4-Amino-5-oxopentanoate. L-Glutamyl-tRNA(Glu) + NADPH + H+ <=> (S)-4-Amino-5-oxopentanoate + tRNA(Glu) + NADP+ (R04109, EC 1.2.1.70). Catalysed by glutamyl-tRNA reductase: Krodi_1046.
3. (S)-4-Amino-5-oxopentanoate => 5-Aminolevulinate. 5-Aminolevulinate <=> (S)-4-Amino-5-oxopentanoate (R02272, EC 5.4.3.8). Catalysed by glutamate-1-semialdehyde 2,1-aminomutase: Krodi_1619.
4. 5-Aminolevulinate => Porphobilinogen. 2 5-Aminolevulinate <=> Porphobilinogen + 2 H2O (R00036, EC 4.2.1.24). Catalysed by porphobilinogen synthase: Krodi_1055.
5. Porphobilinogen => Hydroxymethylbilane. 4 Porphobilinogen + H2O <=> Hydroxymethylbilane + 4 Ammonia (R00084, EC 2.5.1.61). Catalysed by hydroxymethylbilane synthase: Krodi_1047.
6. Hydroxymethylbilane => Uroporphyrinogen III. Hydroxymethylbilane <=> Uroporphyrinogen III + H2O (R03165, EC 4.2.1.75). Catalysed by uroporphyrinogen-III synthase: Krodi_1048, Krodi_1457.
7. Uroporphyrinogen III => Coproporphyrinogen III. Uroporphyrinogen III <=> Coproporphyrinogen III + 4 CO2 (R03197, EC 4.1.1.37). Catalysed by uroporphyrinogen decarboxylase: Krodi_1049.
8. Coproporphyrinogen III => Protoporphyrinogen IX. Coproporphyrinogen III + Oxygen <=> Protoporphyrinogen IX + 2 CO2 + 2 H2O (R03220, EC 1.3.3.3). Catalysed by coproporphyrinogen III oxidase: Krodi_1053. Alternatively: Coproporphyrinogen III + 2 S-Adenosyl-L-methionine <=> Protoporphyrinogen IX + 2 CO2 + 2 L-Methionine + 2 5'-Deoxyadenosine (R06895, EC 1.3.98.3). Catalysed by oxygen-independent coproporphyrinogen III oxidase: Krodi_2376.
9. Protoporphyrinogen IX => Protoporphyrin. Protoporphyrinogen IX + 3 Acceptor <=> Protoporphyrin + 3 Reduced acceptor (R12605, EC 1.3.99.-). Catalysed by protoporphyrinogen IX oxidase: Krodi_1039.
10. Protoporphyrin => Heme. Protoporphyrin + Fe2+ <=> Heme + 2 H+ (R00310, EC 4.98.1.1). Catalysed by protoporphyrin/coproporphyrin ferrochelatase: Krodi_1044.

## Reaction sequence 2
1. L-Tryptophan => L-Formylkynurenine. L-Tryptophan + Oxygen <=> L-Formylkynurenine (R00678, EC 1.13.11.11). Catalysed by tryptophan 2,3-dioxygenase: Krodi_0876.
2. L-Formylkynurenine => L-Kynurenine. L-Formylkynurenine + H2O <=> Formate + L-Kynurenine (R01959, EC 3.5.1.9). Catalysed by arylformamidase: Krodi_0622.
3. L-Kynurenine => 3-Hydroxy-L-kynurenine. L-Kynurenine + Oxygen + NADPH + H+ <=> 3-Hydroxy-L-kynurenine + NADP+ + H2O (R01960, EC 1.14.13.9). Catalysed by kynurenine 3-monooxygenase: Krodi_1918.
4. 3-Hydroxy-L-kynurenine => 3-Hydroxyanthranilate. 3-Hydroxy-L-kynurenine + H2O <=> 3-Hydroxyanthranilate + L-Alanine (R02668, EC 3.7.1.3). Catalysed by kynureninase: Krodi_1920.
5. 3-Hydroxyanthranilate => 2-Amino-3-carboxymuconate semialdehyde. 3-Hydroxyanthranilate + Oxygen <=> 2-Amino-3-carboxymuconate semialdehyde (R02665, EC 1.13.11.6). Catalysed by 3-hydroxyanthranilate 3,4-dioxygenase: Krodi_1278.
6. 2-Amino-3-carboxymuconate semialdehyde => Quinolinate. Quinolinate + H2O <=> 2-Amino-3-carboxymuconate semialdehyde (R04293). Non-enzymatic.
7. Quinolinate => Nicotinate D-ribonucleotide. Nicotinate D-ribonucleotide + Diphosphate + CO2 <=> Quinolinate + 5-Phospho-alpha-D-ribose 1-diphosphate (R03348, EC 2.4.2.19). Catalysed by nicotinate-nucleotide pyrophosphorylase (carboxylating): Krodi_2595.
8. Nicotinate D-ribonucleotide => Deamino-NAD+. ATP + Nicotinate D-ribonucleotide <=> Diphosphate + Deamino-NAD+ (R03005, EC 2.7.7.18). Catalysed by nicotinate-nucleotide adenylyltransferase: Krodi_1244.
9. Deamino-NAD+ => NAD+. ATP + Deamino-NAD+ + Ammonia <=> AMP + Diphosphate + NAD+ (R00189, EC 6.3.1.5). Catalysed by NAD+ synthase: Krodi_1877.

## Reaction sequence 3
1. UMP <=> UDP. ATP + UMP <=> ADP + UDP (R00158, EC 2.7.4.22). Catalysed by uridylate kinase: Krodi_0692.
2. UDP <=> UTP. ATP + UDP <=> ADP + UTP (R00156, EC 2.7.4.6). Catalysed by nucleoside-diphosphate kinase: Krodi_2102.
3. UTP => CTP. ATP + UTP + Ammonia <=> ADP + Orthophosphate + CTP (R00571, EC 6.3.4.2). Catalysed by CTP synthase: Krodi_2955. Alternatively: ATP + UTP + L-Glutamine + H2O <=> ADP + Orthophosphate + CTP + L-Glutamate (R00573, EC 6.3.4.2). Catalysed by CTP synthase: Krodi_2955.
4. CTP <=> CDP. ATP + CDP <=> ADP + CTP (R00570, EC 2.7.4.6). Catalysed by nucleoside-diphosphate kinase: Krodi_2102.

## Reaction sequence 4
1. L-Valine <=> 3-Methyl-2-oxobutanoic acid. L-Valine + 2-Oxoglutarate <=> 3-Methyl-2-oxobutanoic acid + L-Glutamate (R01214, EC 2.6.1.42). Catalysed by branched-chain amino acid aminotransferase: Krodi_0298, Krodi_0720.
2. 3-Methyl-2-oxobutanoic acid => 2-Dehydropantoate. 5,10-Methylenetetrahydrofolate + 3-Methyl-2-oxobutanoic acid + H2O <=> Tetrahydrofolate + 2-Dehydropantoate (R01226, EC 2.1.2.11). Catalysed by 3-methyl-2-oxobutanoate hydroxymethyltransferase: Krodi_2185.
3. 2-Dehydropantoate => (R)-Pantoate. (R)-Pantoate + NADP+ <=> 2-Dehydropantoate + NADPH + H+ (R02472, EC 1.1.1.169). Catalysed by 2-dehydropantoate 2-reductase: Krodi_1348.
4. New starting compound: L-Aspartate => beta-Alanine. L-Aspartate <=> beta-Alanine + CO2 (R00489, EC 4.1.1.11). Catalysed by aspartate 1-decarboxylase: Krodi_0932.
5. (R)-Pantoate + beta-Alanine => Pantothenate. ATP + (R)-Pantoate + beta-Alanine <=> AMP + Diphosphate + Pantothenate (R02473, EC 6.3.2.1). Catalysed by pantoate--beta-alanine ligase: Krodi_0931.

## Reaction sequence 5
1. Pantothenate => D-4'-Phosphopantothenate. ATP + Pantothenate <=> ADP + D-4'-Phosphopantothenate (R03018, EC 2.7.1.33). Catalysed by type III pantothenate kinase: Krodi_0620.
2. D-4'-Phosphopantothenate => (R)-4'-Phosphopantothenoyl-L-cysteine. CTP + D-4'-Phosphopantothenate + L-Cysteine <=> CMP + Diphosphate + (R)-4'-Phosphopantothenoyl-L-cysteine (R04231, EC 6.3.2.5). Catalysed by phosphopantothenoylcysteine decarboxylase / phosphopantothenate---cysteine ligase: Krodi_0423.
3. (R)-4'-Phosphopantothenoyl-L-cysteine => Pantetheine 4'-phosphate. (R)-4'-Phosphopantothenoyl-L-cysteine <=> Pantetheine 4'-phosphate + CO2 (R03269, EC 4.1.1.36). Catalysed by phosphopantothenoylcysteine decarboxylase / phosphopantothenate---cysteine ligase: Krodi_0423.
4. Pantetheine 4'-phosphate => Dephospho-CoA. ATP + Pantetheine 4'-phosphate <=> Diphosphate + Dephospho-CoA (R03035, EC 2.7.7.3). Catalysed by pantetheine-phosphate adenylyltransferase: Krodi_1967.
5. Dephospho-CoA => CoA. ATP + Dephospho-CoA <=> ADP + CoA (R00130, EC 2.7.1.24). Catalysed by dephospho-CoA kinase: Krodi_0417.

## Reaction sequence 6
1. Pimeloyl-[acyl-carrier protein] => 8-Amino-7-oxononanoate. Pimeloyl-[acyl-carrier protein] + L-Alanine <=> 8-Amino-7-oxononanoate + Acyl-carrier protein + CO2 (R10124, EC 2.3.1.47). Catalysed by 8-amino-7-oxononanoate synthase: Krodi_0921.
2. New starting compound: Pimeloyl-CoA => 8-Amino-7-oxononanoate. Pimeloyl-CoA + L-Alanine <=> 8-Amino-7-oxononanoate + CoA + CO2 (R03210, EC 2.3.1.47). Catalysed by 8-amino-7-oxononanoate synthase: Krodi_0921.
3. 8-Amino-7-oxononanoate => 7,8-Diaminononanoate. S-Adenosyl-L-methionine + 8-Amino-7-oxononanoate <=> S-Adenosyl-4-methylthio-2-oxobutanoate + 7,8-Diaminononanoate (R03231, EC 2.6.1.62). Catalysed by adenosylmethionine---8-amino-7-oxononanoate aminotransferase: Krodi_0918.
4. 7,8-Diaminononanoate => Dethiobiotin. ATP + 7,8-Diaminononanoate + CO2 <=> ADP + Orthophosphate + Dethiobiotin (R03182, EC 6.3.3.3). Catalysed by dethiobiotin synthetase: Krodi_0919.
5. Dethiobiotin => Biotin. Dethiobiotin + Sulfur donor + 2 S-Adenosyl-L-methionine + 2 e- + 2 H+ <=> Biotin + 2 L-Methionine + 2 5'-Deoxyadenosine (R01078, EC 2.8.1.6). Catalysed by biotin synthase: Krodi_0915.

## Reaction sequence 7
1. IMP => N6-(1,2-Dicarboxyethyl)-AMP. GTP + IMP + L-Aspartate <=> GDP + Orthophosphate + N6-(1,2-Dicarboxyethyl)-AMP (R01135, EC 6.3.4.4). Catalysed by adenylosuccinate synthase: Krodi_0154.
2. N6-(1,2-Dicarboxyethyl)-AMP => AMP. N6-(1,2-Dicarboxyethyl)-AMP <=> Fumarate + AMP (R01083, EC 4.3.2.2). Catalysed by adenylosuccinate lyase: Krodi_2489.
3. AMP => ADP. ATP + AMP <=> 2 ADP (R00127, EC 2.7.4.3). Catalysed by adenylate kinase: Krodi_0550, Krodi_2253.
4. ADP => ATP. ATP + NDP <=> ADP + Nucleoside triphosphate (R00331, EC 2.7.4.6). Catalysed by nucleoside-diphosphate kinase: Krodi_2102.

## Reaction sequence 8
1. Octanoyl-[acp] => [Lipoyl-carrier protein E2]-N6-octanoyl-L-lysine. Octanoyl-[acp] + Lipoyl-carrier protein E2 <=> [Lipoyl-carrier protein E2]-N6-octanoyl-L-lysine + Acyl-carrier protein (R12427, EC 2.3.1.181). Catalysed by lipoyl(octanoyl) transferase: Krodi_1640.
2. [Lipoyl-carrier protein E2]-N6-octanoyl-L-lysine => Enzyme N6-(dihydrolipoyl)lysine. [Lipoyl-carrier protein E2]-N6-octanoyl-L-lysine + [Fe-S] cluster scaffold protein carrying a [4Fe-4S]2+ cluster + 2 S-Adenosyl-L-methionine + 2 Reduced [2Fe-2S] ferredoxin + 8 H+ <=> Enzyme N6-(dihydrolipoyl)lysine + [Fe-S] cluster scaffold protein + 2 Hydrogen sulfide + 4 Fe2+ + 2 L-Methionine + 2 5'-Deoxyadenosine + 2 Oxidized [2Fe-2S] ferredoxin (R12423, EC 2.8.1.8). Catalysed by lipoyl synthase: Krodi_1776.
3. From the substrate of step 1: Octanoyl-[acp] => [Glycine cleavage system H]-N6-octanoyl-L-lysine. Octanoyl-[acp] + Glycine cleavage system H <=> [Glycine cleavage system H]-N6-octanoyl-L-lysine + Acyl-carrier protein (R12428, EC 2.3.1.181). Catalysed by lipoyl(octanoyl) transferase: Krodi_1640.
4. [Glycine cleavage system H]-N6-octanoyl-L-lysine => Dihydrolipoylprotein. [Glycine cleavage system H]-N6-octanoyl-L-lysine + [Fe-S] cluster scaffold protein carrying a [4Fe-4S]2+ cluster + 2 S-Adenosyl-L-methionine + 2 Reduced [2Fe-2S] ferredoxin + 8 H+ <=> Dihydrolipoylprotein + [Fe-S] cluster scaffold protein + 2 Hydrogen sulfide + 4 Fe2+ + 2 L-Methionine + 2 5'-Deoxyadenosine + 2 Oxidized [2Fe-2S] ferredoxin (R12424, EC 2.8.1.8). Catalysed by lipoyl synthase: Krodi_1776.

## Reaction sequence 9 (genes listed for only part of it)
1. GTP => 2,5-Diamino-6-(5-phospho-D-ribosylamino)pyrimidin-4(3H)-one. GTP + 4 H2O <=> Formate + 2,5-Diamino-6-(5-phospho-D-ribosylamino)pyrimidin-4(3H)-one + 2 Orthophosphate (R00425, EC 3.5.4.25). Catalysed by GTP cyclohydrolase II: Krodi_0908; 3,4-dihydroxy 2-butanone 4-phosphate synthase / GTP cyclohydrolase II: Krodi_0213.
2. 2,5-Diamino-6-(5-phospho-D-ribosylamino)pyrimidin-4(3H)-one => 5-Amino-6-(5'-phosphoribosylamino)uracil. 2,5-Diamino-6-(5-phospho-D-ribosylamino)pyrimidin-4(3H)-one + H2O <=> 5-Amino-6-(5'-phosphoribosylamino)uracil + Ammonia (R03459, EC 3.5.4.26). Catalysed by diaminohydroxyphosphoribosylaminopyrimidine deaminase / 5-amino-6-(5-phosphoribosylamino)uracil reductase: Krodi_0436.
3. 5-Amino-6-(5'-phosphoribosylamino)uracil => 5-Amino-6-(5'-phospho-D-ribitylamino)uracil. 5-Amino-6-(5'-phospho-D-ribitylamino)uracil + NADP+ <=> 5-Amino-6-(5'-phosphoribosylamino)uracil + NADPH + H+ (R03458, EC 1.1.1.193). Catalysed by diaminohydroxyphosphoribosylaminopyrimidine deaminase / 5-amino-6-(5-phosphoribosylamino)uracil reductase: Krodi_0436.
4. 5-Amino-6-(5'-phospho-D-ribitylamino)uracil => 5-Amino-6-(1-D-ribitylamino)uracil. Reaction R07280. No gene is listed for this step.
5. New starting compound: D-Ribulose 5-phosphate => L-3,4-Dihydroxybutan-2-one 4-phosphate. D-Ribulose 5-phosphate <=> L-3,4-Dihydroxybutan-2-one 4-phosphate + Formate (R07281, EC 4.1.99.12). Catalysed by 3,4-dihydroxy 2-butanone 4-phosphate synthase / GTP cyclohydrolase II: Krodi_0213.
6. 5-Amino-6-(1-D-ribitylamino)uracil + L-3,4-Dihydroxybutan-2-one 4-phosphate => 6,7-Dimethyl-8-(D-ribityl)lumazine. 5-Amino-6-(1-D-ribitylamino)uracil + L-3,4-Dihydroxybutan-2-one 4-phosphate <=> 6,7-Dimethyl-8-(D-ribityl)lumazine + 2 H2O + Orthophosphate (R04457, EC 2.5.1.78). Catalysed by 6,7-dimethyl-8-ribityllumazine synthase: Krodi_0469.
7. 6,7-Dimethyl-8-(D-ribityl)lumazine => Riboflavin. 2 6,7-Dimethyl-8-(D-ribityl)lumazine <=> Riboflavin + 5-Amino-6-(1-D-ribitylamino)uracil (R00066, EC 2.5.1.9). Catalysed by riboflavin synthase: Krodi_0667.
8. Riboflavin => FMN. ATP + Riboflavin <=> ADP + FMN (R00549, EC 2.7.1.26). Catalysed by riboflavin kinase / FMN adenylyltransferase: Krodi_0995.
9. FMN => FAD. ATP + FMN <=> Diphosphate + FAD (R00161, EC 2.7.7.2). Catalysed by riboflavin kinase / FMN adenylyltransferase: Krodi_0995.

## Reaction sequence 10 (genes listed for only part of it)
1. Malonyl-[acyl-carrier protein] => Malonyl-[acp] methyl ester. Reaction R09543. No gene is listed for this step.
2. Malonyl-[acp] methyl ester => 3-Ketoglutaryl-[acp] methyl ester. Malonyl-[acp] methyl ester + Malonyl-[acyl-carrier protein] <=> 3-Ketoglutaryl-[acp] methyl ester + CO2 + Acyl-carrier protein (R10115, EC 2.3.1.179). Catalysed by 3-oxoacyl-[acyl-carrier-protein] synthase II: Krodi_0916, Krodi_1102, Krodi_2528.
3. 3-Ketoglutaryl-[acp] methyl ester => 3-Hydroxyglutaryl-[acp] methyl ester. 3-Ketoglutaryl-[acp] methyl ester + NADPH + H+ <=> 3-Hydroxyglutaryl-[acp] methyl ester + NADP+ (R10116, EC 1.1.1.100). Catalysed by 3-oxoacyl-[acyl-carrier protein] reductase: Krodi_1915, Krodi_2550, Krodi_2747, Krodi_2980, Krodi_2983.
4. 3-Hydroxyglutaryl-[acp] methyl ester => Enoylglutaryl-[acp] methyl ester. 3-Hydroxyglutaryl-[acp] methyl ester <=> Enoylglutaryl-[acp] methyl ester + H2O (R10117, EC 4.2.1.59). Catalysed by 3-hydroxyacyl-[acyl-carrier-protein] dehydratase: Krodi_2527.
5. Enoylglutaryl-[acp] methyl ester => Glutaryl-[acp] methyl ester. Enoylglutaryl-[acp] methyl ester + NADPH + H+ <=> Glutaryl-[acp] methyl ester + NADP+ (R10118, EC 1.3.1.10). Catalysed by enoyl-[acyl-carrier protein] reductase I: Krodi_0420.
6. Glutaryl-[acp] methyl ester => 3-Ketopimeloyl-[acp] methyl ester. Glutaryl-[acp] methyl ester + Malonyl-[acyl-carrier protein] <=> 3-Ketopimeloyl-[acp] methyl ester + CO2 + Acyl-carrier protein (R10119, EC 2.3.1.179). Catalysed by 3-oxoacyl-[acyl-carrier-protein] synthase II: Krodi_0916, Krodi_1102, Krodi_2528.
7. 3-Ketopimeloyl-[acp] methyl ester => 3-Hydroxypimeloyl-[acp] methyl ester. 3-Ketopimeloyl-[acp] methyl ester + NADPH + H+ <=> 3-Hydroxypimeloyl-[acp] methyl ester + NADP+ (R10120, EC 1.1.1.100). Catalysed by 3-oxoacyl-[acyl-carrier protein] reductase: Krodi_1915, Krodi_2550, Krodi_2747, Krodi_2980, Krodi_2983.
8. 3-Hydroxypimeloyl-[acp] methyl ester => Enoylpimeloyl-[acp] methyl ester. 3-Hydroxypimeloyl-[acp] methyl ester <=> Enoylpimeloyl-[acp] methyl ester + H2O (R10121, EC 4.2.1.59). Catalysed by 3-hydroxyacyl-[acyl-carrier-protein] dehydratase: Krodi_2527.
9. Enoylpimeloyl-[acp] methyl ester => Pimeloyl-[acyl-carrier protein] methyl ester. Enoylpimeloyl-[acp] methyl ester + NADPH + H+ <=> Pimeloyl-[acyl-carrier protein] methyl ester + NADP+ (R10122, EC 1.3.1.10). Catalysed by enoyl-[acyl-carrier protein] reductase I: Krodi_0420.
10. Pimeloyl-[acyl-carrier protein] methyl ester => Pimeloyl-[acyl-carrier protein]. Reaction R09725. No gene is listed for this step.

## Reaction sequence 11 (genes listed for only part of it)
1. GTP => Formamidopyrimidine nucleoside triphosphate. GTP + H2O <=> Formamidopyrimidine nucleoside triphosphate (R00428, EC 3.5.4.16). Catalysed by GTP cyclohydrolase IA: Krodi_0390, Krodi_2673.
2. Formamidopyrimidine nucleoside triphosphate => 2,5-Diaminopyrimidine nucleoside triphosphate. Formamidopyrimidine nucleoside triphosphate + H2O <=> 2,5-Diaminopyrimidine nucleoside triphosphate + Formate (R05046, EC 3.5.4.16). Catalysed by GTP cyclohydrolase IA: Krodi_0390, Krodi_2673.
3. 2,5-Diaminopyrimidine nucleoside triphosphate <=> 2,5-Diamino-6-(5'-triphosphoryl-3',4'-trihydroxy-2'-oxopentyl)-amino-4-oxopyrimidine (R05048, EC 3.5.4.16). Catalysed by GTP cyclohydrolase IA: Krodi_0390, Krodi_2673.
4. 2,5-Diamino-6-(5'-triphosphoryl-3',4'-trihydroxy-2'-oxopentyl)-amino-4-oxopyrimidine => 7,8-Dihydroneopterin 3'-triphosphate. 7,8-Dihydroneopterin 3'-triphosphate + H2O <=> 2,5-Diamino-6-(5'-triphosphoryl-3',4'-trihydroxy-2'-oxopentyl)-amino-4-oxopyrimidine (R04639, EC 3.5.4.16). Catalysed by GTP cyclohydrolase IA: Krodi_0390, Krodi_2673.
5. 7,8-Dihydroneopterin 3'-triphosphate => Dihydroneopterin phosphate. Reaction R04638. No gene is listed for this step.
6. Dihydroneopterin phosphate => 7,8-Dihydroneopterin. Reaction R04621. No gene is listed for this step.
Alternative to steps 5-6: 7,8-Dihydroneopterin 3'-triphosphate => 7,8-Dihydroneopterin. 7,8-Dihydroneopterin 3'-triphosphate + 3 H2O <=> 7,8-Dihydroneopterin + 3 Orthophosphate (R04620, EC 3.1.3.1). Catalysed by alkaline phosphatase: Krodi_0567; alkaline phosphatase D: Krodi_1800.
7. 7,8-Dihydroneopterin => 6-(Hydroxymethyl)-7,8-dihydropterin. 7,8-Dihydroneopterin <=> Glycolaldehyde + 6-(Hydroxymethyl)-7,8-dihydropterin (R03504, EC 4.1.2.25). Catalysed by 7,8-dihydroneopterin aldolase/epimerase/oxygenase: Krodi_1163.
8. 6-(Hydroxymethyl)-7,8-dihydropterin => 6-Hydroxymethyl-7,8-dihydropterin diphosphate. Reaction R03503. No gene is listed for this step.
9. From the product of step 7: 6-(Hydroxymethyl)-7,8-dihydropterin => Dihydropteroate. 6-(Hydroxymethyl)-7,8-dihydropterin + 4-Aminobenzoate <=> Dihydropteroate + H2O (R03066, EC 2.5.1.15). Catalysed by dihydropteroate synthase: Krodi_2089.
10. From the product of step 8: 6-Hydroxymethyl-7,8-dihydropterin diphosphate => Dihydropteroate. 6-Hydroxymethyl-7,8-dihydropterin diphosphate + 4-Aminobenzoate <=> Diphosphate + Dihydropteroate (R03067, EC 2.5.1.15). Catalysed by dihydropteroate synthase: Krodi_2089.
11. Dihydropteroate => Dihydrofolate. ATP + Dihydropteroate + L-Glutamate <=> ADP + Orthophosphate + Dihydrofolate (R02237, EC 6.3.2.12, 6.3.2.17). Catalysed by dihydrofolate synthase / folylpolyglutamate synthase: Krodi_0593.
12. Dihydrofolate <=> Tetrahydrofolate. Tetrahydrofolate + NAD+ <=> Dihydrofolate + NADH + H+ (R00936, EC 1.5.1.3). Catalysed by dihydrofolate reductase: Krodi_0787. Alternatively: Tetrahydrofolate + NADP+ <=> Dihydrofolate + NADPH + H+ (R00939, EC 1.5.1.3). Catalysed by dihydrofolate reductase: Krodi_0787.

## Reaction sequence 12 (genes listed for only part of it)
1. Sulfur-carrier protein => Adenylyl-[sulfur-carrier protein]. Reaction R07459. No gene is listed for this step.
2. Adenylyl-[sulfur-carrier protein] => Thiocarboxy-[sulfur-carrier protein]. Reaction R07461. No gene is listed for this step.
3. New starting compound: L-Tyrosine => Iminoglycine. L-Tyrosine + S-Adenosyl-L-methionine + Reduced acceptor <=> Iminoglycine + 4-Cresol + 5'-Deoxyadenosine + L-Methionine + Acceptor (R10246, EC 4.1.99.19). Catalysed by 2-iminoacetate synthase: Krodi_2649.
4. 1-Deoxy-D-xylulose 5-phosphate + Iminoglycine + Thiocarboxy-[sulfur-carrier protein] => 2-[(2R,5Z)-2-Carboxy-4-methylthiazol-5(2H)-ylidene]ethyl phosphate. 1-Deoxy-D-xylulose 5-phosphate + Iminoglycine + Thiocarboxy-[sulfur-carrier protein] <=> 2-[(2R,5Z)-2-Carboxy-4-methylthiazol-5(2H)-ylidene]ethyl phosphate + Sulfur-carrier protein + 2 H2O (R10247, EC 2.8.1.10). Catalysed by thiazole synthase: Krodi_2650.
5. 2-[(2R,5Z)-2-Carboxy-4-methylthiazol-5(2H)-ylidene]ethyl phosphate => 2-(2-Carboxy-4-methylthiazol-5-yl)ethyl phosphate. Reaction R09977. No gene is listed for this step.
6. New starting compound: Aminoimidazole ribotide => 4-Amino-2-methyl-5-(phosphooxymethyl)pyrimidine. Aminoimidazole ribotide + S-Adenosyl-L-methionine <=> 4-Amino-2-methyl-5-(phosphooxymethyl)pyrimidine + 5'-Deoxyadenosine + L-Methionine + Formate + CO (R03472, EC 4.1.99.17). Catalysed by phosphomethylpyrimidine synthase: Krodi_2654.
7. 4-Amino-2-methyl-5-(phosphooxymethyl)pyrimidine => 4-Amino-5-hydroxymethyl-2-methylpyrimidine diphosphate. ATP + 4-Amino-2-methyl-5-(phosphooxymethyl)pyrimidine <=> ADP + 4-Amino-5-hydroxymethyl-2-methylpyrimidine diphosphate (R04509, EC 2.7.4.7). Catalysed by hydroxymethylpyrimidine/phosphomethylpyrimidine kinase: Krodi_2652.
8. 4-Amino-5-hydroxymethyl-2-methylpyrimidine diphosphate + 2-(2-Carboxy-4-methylthiazol-5-yl)ethyl phosphate => Thiamin monophosphate. 4-Amino-5-hydroxymethyl-2-methylpyrimidine diphosphate + 2-(2-Carboxy-4-methylthiazol-5-yl)ethyl phosphate <=> Thiamin monophosphate + Diphosphate + CO2 (R10712, EC 2.5.1.3). Catalysed by thiamine-phosphate pyrophosphorylase: Krodi_0897, Krodi_2641, Krodi_2651, Krodi_2653.
9. Thiamin monophosphate => Thiamin diphosphate. ATP + Thiamin monophosphate <=> ADP + Thiamin diphosphate (R00617, EC 2.7.4.16). Catalysed by thiamine-monophosphate kinase: Krodi_1504.

## Reaction sequence 13
1. L-Glutamine => Carbamoyl phosphate. 2 ATP + L-Glutamine + HCO3- + H2O <=> 2 ADP + Orthophosphate + L-Glutamate + Carbamoyl phosphate (R00575, EC 6.3.5.5). Catalysed by carbamoyl-phosphate synthase large subunit: Krodi_2201; carbamoyl-phosphate synthase small subunit: Krodi_1860.
2. Carbamoyl phosphate => N-Carbamoyl-L-aspartate. Carbamoyl phosphate + L-Aspartate <=> Orthophosphate + N-Carbamoyl-L-aspartate (R01397, EC 2.1.3.2). Catalysed by aspartate carbamoyltransferase catalytic subunit: Krodi_2862.
3. N-Carbamoyl-L-aspartate => (S)-Dihydroorotate. (S)-Dihydroorotate + H2O <=> N-Carbamoyl-L-aspartate (R01993, EC 3.5.2.3). Catalysed by dihydroorotase: Krodi_1460, Krodi_2679.
4. (S)-Dihydroorotate => Orotate. (S)-Dihydroorotate + Quinone <=> Orotate + Hydroquinone (R01868, EC 1.3.5.2). Catalysed by dihydroorotate dehydrogenase: Krodi_2867.
5. Orotate + 5-Phospho-alpha-D-ribose 1-diphosphate => Orotidine 5'-phosphate. Orotidine 5'-phosphate + Diphosphate <=> Orotate + 5-Phospho-alpha-D-ribose 1-diphosphate (R01870, EC 2.4.2.10). Catalysed by orotate phosphoribosyltransferase: Krodi_1957.
6. Orotidine 5'-phosphate => UMP. Orotidine 5'-phosphate <=> UMP + CO2 (R00965, EC 4.1.1.23). Catalysed by orotidine-5'-phosphate decarboxylase: Krodi_0137.

## Reaction sequence 14 (genes listed for only part of it)
1. Chorismate <=> Isochorismate. Reaction R01717. No gene is listed for this step.
2. Isochorismate => 2-Succinyl-5-enolpyruvyl-6-hydroxy-3-cyclohexene-1-carboxylate. Isochorismate + 2-Oxoglutarate <=> 2-Succinyl-5-enolpyruvyl-6-hydroxy-3-cyclohexene-1-carboxylate + CO2 (R08165, EC 2.2.1.9). Catalysed by 2-succinyl-5-enolpyruvyl-6-hydroxy-3-cyclohexene-1-carboxylate synthase: Krodi_2154.
3. 2-Succinyl-5-enolpyruvyl-6-hydroxy-3-cyclohexene-1-carboxylate => (1R,6R)-6-Hydroxy-2-succinylcyclohexa-2,4-diene-1-carboxylate. Reaction R08166. No gene is listed for this step.
4. (1R,6R)-6-Hydroxy-2-succinylcyclohexa-2,4-diene-1-carboxylate => 2-Succinylbenzoate. Reaction R04031. No gene is listed for this step.
5. 2-Succinylbenzoate => 2-Succinylbenzoyl-CoA. ATP + 2-Succinylbenzoate + CoA <=> AMP + Diphosphate + 2-Succinylbenzoyl-CoA (R04030, EC 6.2.1.26). Catalysed by o-succinylbenzoate---CoA ligase: Krodi_0294.
6. 2-Succinylbenzoyl-CoA => 1,4-Dihydroxy-2-naphthoyl-CoA. 2-Succinylbenzoyl-CoA <=> 1,4-Dihydroxy-2-naphthoyl-CoA + H2O (R07263, EC 4.1.3.36). Catalysed by naphthoate synthase: Krodi_2159.
7. 1,4-Dihydroxy-2-naphthoyl-CoA => 1,4-Dihydroxy-2-naphthoate. 1,4-Dihydroxy-2-naphthoyl-CoA + H2O <=> 1,4-Dihydroxy-2-naphthoate + CoA (R07262, EC 3.1.2.28). Catalysed by 1,4-dihydroxy-2-naphthoyl-CoA hydrolase: Krodi_2152.
8. 1,4-Dihydroxy-2-naphthoate + all-trans-Polyprenyl diphosphate => Demethylmenaquinol. all-trans-Polyprenyl diphosphate + 1,4-Dihydroxy-2-naphthoate <=> Demethylmenaquinol + Diphosphate + CO2 (R10757, EC 2.5.1.74). Catalysed by 1,4-dihydroxy-2-naphthoate polyprenyltransferase: Krodi_2140.
9. Demethylmenaquinol => Menaquinol. Demethylmenaquinol + S-Adenosyl-L-methionine <=> Menaquinol + S-Adenosyl-L-homocysteine (R09736, EC 2.1.1.163). Catalysed by demethylmenaquinone methyltransferase / 2-methoxy-6-polyprenyl-1,4-benzoquinol methylase: Krodi_0481.

## Reaction sequence 15 (genes listed for only part of it)
1. Tetrahydrofolate => 5,10-Methylenetetrahydrofolate. 5,10-Methylenetetrahydrofolate + Glycine + H2O <=> Tetrahydrofolate + L-Serine (R00945, EC 2.1.2.1). Catalysed by glycine hydroxymethyltransferase: Krodi_2422.
2. 5,10-Methylenetetrahydrofolate <=> 5,10-Methenyltetrahydrofolate. 5,10-Methylenetetrahydrofolate + NADP+ <=> 5,10-Methenyltetrahydrofolate + NADPH (R01220, EC 1.5.1.5). Catalysed by methylenetetrahydrofolate dehydrogenase (NADP+) / methenyltetrahydrofolate cyclohydrolase: Krodi_0045.
3. 5,10-Methenyltetrahydrofolate <=> 10-Formyltetrahydrofolate. 5,10-Methenyltetrahydrofolate + H2O <=> 10-Formyltetrahydrofolate + H+ (R01655, EC 3.5.4.9). Catalysed by methylenetetrahydrofolate dehydrogenase (NADP+) / methenyltetrahydrofolate cyclohydrolase: Krodi_0045.
4. 10-Formyltetrahydrofolate => Tetrahydrofolate. Reaction R00943. No gene is listed for this step.

## Further reactions
2-Methoxy-6-all-trans-polyprenyl-1,4-benzoquinol => 5-Methoxy-2-methyl-3-(all-trans-polyprenyl)benzene-1,4-diol. S-Adenosyl-L-methionine + 2-Methoxy-6-all-trans-polyprenyl-1,4-benzoquinol <=> S-Adenosyl-L-homocysteine + 5-Methoxy-2-methyl-3-(all-trans-polyprenyl)benzene-1,4-diol (R09737, EC 2.1.1.201). Catalysed by demethylmenaquinone methyltransferase / 2-methoxy-6-polyprenyl-1,4-benzoquinol methylase: Krodi_0481.
Cob(II)yrinate a,c diamide => Adenosyl cobyrinate a,c diamide. 2 ATP + 2 Cob(II)yrinate a,c diamide + [Reduced NADPH---hemoprotein reductase] <=> 2 Triphosphate + 2 Adenosyl cobyrinate a,c diamide + [Oxidized NADPH---hemoprotein reductase] (R12184, EC 2.5.1.17). Catalysed by cob(I)alamin adenosyltransferase: Krodi_2039.
Coproporphyrin III => Fe-coproporphyrin III. Fe-coproporphyrin III + 2 H+ <=> Coproporphyrin III + Fe2+ (R11329, EC 4.99.1.9). Catalysed by protoporphyrin/coproporphyrin ferrochelatase: Krodi_1044.
D-Fructose 6-phosphate => D-Mannose 6-phosphate. D-Mannose 6-phosphate <=> D-Fructose 6-phosphate (R00772, EC 5.3.1.8). Catalysed by mannose-6-phosphate isomerase: Krodi_1540, Krodi_2397.
UDP-glucose => UDP-glucuronate. UDP-glucose + H2O + 2 NAD+ <=> UDP-glucuronate + 2 NADH + 2 H+ (R00286, EC 1.1.1.22). Catalysed by UDPglucose 6-dehydrogenase: Krodi_2783.
L-Gulono-1,4-lactone => Ascorbate. L-Gulono-1,4-lactone + Oxygen <=> Ascorbate + Hydrogen peroxide (R10053, EC 1.1.3.8). Catalysed by L-gulonolactone oxidase: Krodi_2009.
2-Oxo-3-hydroxy-4-phosphobutanoate <=> O-Phospho-4-hydroxy-L-threonine. O-Phospho-4-hydroxy-L-threonine + 2-Oxoglutarate <=> 2-Oxo-3-hydroxy-4-phosphobutanoate + L-Glutamate (R05085, EC 2.6.1.52). Catalysed by phosphoserine aminotransferase: Krodi_2454.
3-Amino-2-oxopropyl phosphate => Pyridoxine phosphate. 3-Amino-2-oxopropyl phosphate + 1-Deoxy-D-xylulose 5-phosphate <=> Pyridoxine phosphate + Orthophosphate + 2 H2O (R05838, EC 2.6.99.2). Catalysed by pyridoxine 5-phosphate synthase: Krodi_0830.
Pyridoxine phosphate => Pyridoxal phosphate. Pyridoxine phosphate + Oxygen <=> Hydrogen peroxide + Pyridoxal phosphate (R00278, EC 1.4.3.5). Catalysed by pyridoxamine 5'-phosphate oxidase: Krodi_0696, Krodi_2858.
Thiamin monophosphate => Thiamine. Thiamin monophosphate + H2O <=> Thiamine + Orthophosphate (R02135, EC 3.1.3.1). Catalysed by alkaline phosphatase: Krodi_0567.
3-Aminopropanal => beta-Alanine. 3-Aminopropanal + NAD+ + H2O <=> beta-Alanine + NADH + H+ (R00904, EC 1.2.1.3). Catalysed by aldehyde dehydrogenase (NAD+): Krodi_0337.
8-Amino-7-(carboxyamino)nonanoate => Dethiobiotin. 8-Amino-7-(carboxyamino)nonanoate + ATP <=> Dethiobiotin + ADP + Orthophosphate (R12934, EC 6.3.3.3). Catalysed by dethiobiotin synthetase: Krodi_0919.
Chorismate => 4-Amino-4-deoxychorismate. Chorismate + L-Glutamine <=> 4-Amino-4-deoxychorismate + L-Glutamate (R01716, EC 2.6.1.85). Catalysed by para-aminobenzoate synthetase component I: Krodi_0234.
Phylloquinol => Vitamin K1 epoxide. Gla protein + Vitamin K1 epoxide + H2O <=> Gla protein precursor + Phylloquinol + CO2 + Oxygen (R05144, EC 4.1.1.90). Catalysed by vitamin K-dependent gamma-carboxylase: Krodi_0994.
Heme => Heme O. Heme + H2O + trans,trans-Farnesyl diphosphate <=> Heme O + Diphosphate (R07411, EC 2.5.1.141). Catalysed by heme o synthase: Krodi_1581.
Heme O => Heme A. Heme O + H2O + 2 Acceptor <=> Heme A + 2 Reduced acceptor (R07412, EC 1.17.99.9). Catalysed by heme a synthase: Krodi_2975.
GTP => 7,8-Dihydroneopterin 3'-triphosphate. GTP + H2O <=> 7,8-Dihydroneopterin 3'-triphosphate + Formate (R00424, EC 3.5.4.16). Catalysed by GTP cyclohydrolase IA: Krodi_0390, Krodi_2673.
7,8-Dihydroneopterin 3'-triphosphate => 6-Pyruvoyltetrahydropterin. 7,8-Dihydroneopterin 3'-triphosphate <=> 6-Pyruvoyltetrahydropterin + Triphosphate (R04286, EC 4.2.3.12). Catalysed by 6-pyruvoyltetrahydropterin/6-carboxytetrahydropterin synthase: Krodi_0109, Krodi_1077.
4-Methyl-5-(2-phosphooxyethyl)thiazole + 4-Amino-5-hydroxymethyl-2-methylpyrimidine diphosphate => Thiamin monophosphate. 4-Amino-5-hydroxymethyl-2-methylpyrimidine diphosphate + 4-Methyl-5-(2-phosphooxyethyl)thiazole <=> Diphosphate + Thiamin monophosphate (R03223, EC 2.5.1.3). Catalysed by thiamine-phosphate pyrophosphorylase: Krodi_0897, Krodi_2641, Krodi_2651, Krodi_2653.
Menaquinol => 2,3-Epoxymenaquinone. 2,3-Epoxymenaquinone + Gla protein + H2O <=> Menaquinol + Gla protein precursor + CO2 + Oxygen (R09991, EC 4.1.1.90). Catalysed by vitamin K-dependent gamma-carboxylase: Krodi_0994.
NAD+ => NADP+. ATP + NAD+ <=> ADP + NADP+ (R00104, EC 2.7.1.23). Catalysed by NAD+ kinase: Krodi_0832.
Dihydrofolate <=> Folate. Dihydrofolate + NAD+ <=> Folate + NADH + H+ (R02235, EC 1.5.1.3). Catalysed by dihydrofolate reductase: Krodi_0787.
Folate => Tetrahydrofolate. Tetrahydrofolate + 2 NAD+ <=> Folate + 2 NADH + 2 H+ (R00937, EC 1.5.1.3). Catalysed by dihydrofolate reductase: Krodi_0787.
Tetrahydrofolate <=> THF-L-glutamate. ATP + Tetrahydrofolate + L-Glutamate <=> ADP + Orthophosphate + THF-L-glutamate (R00942, EC 6.3.2.17). Catalysed by dihydrofolate synthase / folylpolyglutamate synthase: Krodi_0593.
Folate => Tetrahydrofolate. Tetrahydrofolate + 2 NADP+ <=> Folate + 2 NADPH + 2 H+ (R00940, EC 1.5.1.3). Catalysed by dihydrofolate reductase: Krodi_0787.
Dihydrofolate <=> Folate. Dihydrofolate + NADP+ <=> Folate + NADPH + H+ (R02236, EC 1.5.1.3). Catalysed by dihydrofolate reductase: Krodi_0787.
UDP-glucuronate <=> UDP-D-galacturonate (R01385, EC 5.1.3.6). Catalysed by UDP-glucuronate 4-epimerase: Krodi_2784.
4-Amino-5-hydroxymethyl-2-methylpyrimidine => 4-Amino-2-methyl-5-(phosphooxymethyl)pyrimidine. ATP + 4-Amino-5-hydroxymethyl-2-methylpyrimidine <=> ADP + 4-Amino-2-methyl-5-(phosphooxymethyl)pyrimidine (R03471, EC 2.7.1.49). Catalysed by hydroxymethylpyrimidine/phosphomethylpyrimidine kinase: Krodi_2652.
Enzyme N6-(dihydrolipoyl)lysine <=> Enzyme N6-(lipoyl)lysine. Enzyme N6-(dihydrolipoyl)lysine + NAD+ <=> Enzyme N6-(lipoyl)lysine + NADH + H+ (R07618, EC 1.8.1.4). Catalysed by dihydrolipoyl dehydrogenase: Krodi_0286, Krodi_2977.
L-Methionine => S-Adenosyl-L-methionine. Orthophosphate + Diphosphate + S-Adenosyl-L-methionine <=> ATP + L-Methionine + H2O (R00177, EC 2.5.1.6). Catalysed by S-adenosylmethionine synthetase: Krodi_0755.
Cob(I)alamin => Cobamide coenzyme. ATP + Cob(I)alamin <=> Triphosphate + Cobamide coenzyme (R01492, EC 2.5.1.17). Catalysed by cob(I)alamin adenosyltransferase: Krodi_2039.
3-(4-Hydroxyphenyl)pyruvate => Homogentisate. 3-(4-Hydroxyphenyl)pyruvate + Oxygen <=> Homogentisate + CO2 (R02521, EC 1.13.11.27). Catalysed by 4-hydroxyphenylpyruvate dioxygenase: Krodi_0878.
L-Cysteine => [Enzyme]-S-sulfanylcysteine. [Enzyme]-cysteine + L-Cysteine <=> [Enzyme]-S-sulfanylcysteine + L-Alanine (R07460, EC 2.8.1.7). Catalysed by cysteine desulfurase: Krodi_2127.
7,8-Dihydrobiopterin => Tetrahydrobiopterin. Tetrahydrobiopterin + NADP+ <=> 7,8-Dihydrobiopterin + NADPH + H+ (R11765, EC 1.5.1.3). Catalysed by dihydrofolate reductase: Krodi_0787.
THF-polyglutamate <=> THF-polyglutamate. ATP + THF-polyglutamate(n) + L-Glutamate <=> ADP + Orthophosphate + THF-polyglutamate(n+1) (R04241, EC 6.3.2.17). Catalysed by dihydrofolate synthase / folylpolyglutamate synthase: Krodi_0593.

The pathway described above: Biosynthesis of cofactors - Dokdonia sp. 4H-3-7-5
KEGG pathway kdi01240
Class: Pathway map

## Modules complete in this genome
Adenine ribonucleotide biosynthesis, IMP => ADP,ATP (M00049)
Pyrimidine ribonucleotide biosynthesis, UMP => UDP/UTP,CDP/CTP (M00052)
Pantothenate biosynthesis, valine/L-aspartate => pantothenate (M00119)
Coenzyme A biosynthesis, pantothenate => CoA (M00120)
Heme biosynthesis, plants and bacteria, glutamate => heme (M00121)
Biotin biosynthesis, pimeloyl-ACP/CoA => biotin (M00123)
Lipoic acid biosynthesis, plants and bacteria, octanoyl-ACP => dihydrolipoyl-E2/H (M00881)
NAD biosynthesis, tryptophan => quinolinate => NAD (M00912)
